One subsystem of Reduced_model_CF_WT_P2_Bio142 (LewisLabUCSD/iCHO3K), a genome-scale metabolic model of an organism or community that the file does not name: 4 reactions.

1. R group artificial flux
   tetradecanoyl-coa (n-c14:0coa) [cytosol] → 0.125 CoA [mitochondrion] + 0.875 R group 1 Coenzyme A [cytosol]

2. R group artificial flux
   0.25 CoA [mitochondrion] + 2 H+ [mitochondrion] + 2 NADPH [mitochondrion] + 2 FADH2 [mitochondrion] + c20:4-coa [cytosol] → 2 NADP+ [mitochondrion] + 2 FAD [mitochondrion] + 1.25 r group 2 coenzyme a [cytosol]

3. R group to palmitate conversion
   rtotal3coa c ⇌ palmitoyl-coa (n-c16:0coa)  (cytosol)

4. R group to palmitate conversion
   rtotal3coa c ⇌ palmitoyl-coa (n-c16:0coa)  (mitochondrion)

Subsystem: R GROUP SYNTHESIS